Reactions with no subsystem in Pseudomonas putida KT2440
Subsystem of m9-EX_glc_e:7.44Context_Model (extrevaro/e-merlin), a genome-scale metabolic model of Pseudomonas putida KT2440. It holds 11 reactions and 18 genes.

1. Catalase  periplasm (CATpp)
   2 Hydrogen peroxide → 2 H2O + O2  (periplasm)
   Genes: PP_0481 or PP_2887

2. Dihydromonapterin reductase (DHMPTRx)
   Dihydromonapterin + H+ + NADH → NAD+ + Tetrahydromonapterin  (cytosol)
   Genes: PP_2432

3. Glutaredoxin reductase (GRXR), EC 1.8.4.2
   Glutaredoxin (oxidized) + 2 Reduced glutathione → Glutaredoxin (reduced) + Oxidized glutathione  (cytosol)
   Genes: PP_2958 or PP_5054

4. NADH peroxidase (NADHPO), EC 1.11.1.1
   H+ + Hydrogen peroxide + NADH → 2 H2O + NAD+  (cytosol)
   Genes: PP_2439 and PP_2440

5. L Aminoacid acyltransferase (MTSOXINACT)
   Acetyl-CoA + Methionine sulfoximine → CoA + H+ + N Acetylmethionine sulfoximine  (cytosol)
   Genes: PP_4846

6. L Phosphinothricin N acyltransferase (PPTRNACT)
   Acetyl-CoA + L Phosphinothricin → CoA + H+ + N Acetylphosphinothricin  (cytosol)
   Genes: PP_1924

7. Phosphoadenylyl selenate reductase  thioredoxin (ADSELR)
   3'-Phosphoadenylylselenate + Reduced thioredoxin → 2 H+ + Adenosine 3',5'-bisphosphate + Selenite + Oxidized thioredoxin  (cytosol)
   Genes: (PP_0510 and PP_2328) or (PP_2328 and PP_5069) or (PP_2328 and PP_5215)

8. Alcohol dehydrogenase  forward rxn  ethanol   acetaldehyde (ALCDpp)
   Ethanol + Pyrroloquinoline-quinone → Acetaldehyde + Reduced pyrroloquinoline-quinone  (periplasm)
   Genes: PP_2674

9. DsbC:glutathione thiotransferase (DSBCGT)
   Protein disulfide isomerase II (oxidized) + 2 Reduced glutathione → Protein disulfide isomerase II (reduced) + Oxidized glutathione  (periplasm)
   Genes: PP_1469

10. DsbD reductase (DSBDR)
   Fused thiol:disulfide interchange protein (oxidized) + Reduced thioredoxin → Fused thiol:disulfide interchange protein (reduced) + Oxidized thioredoxin  (cytosol)
   Genes: (PP_0510 and PP_0561) or (PP_0510 and PP_4235) or (PP_0561 and PP_5069) or (PP_0561 and PP_5215) or (PP_4235 and PP_5069) or (PP_4235 and PP_5215)

11. DsbG:glutathione thiotransferase (DSBGGT)
   Periplasmic disulfide isomerase/thiol-disulphide oxidase (oxidized) + 2 Reduced glutathione → Periplasmic disulfide isomerase/thiol-disulphide oxidase (reduced) + Oxidized glutathione  (periplasm)
   Genes: PP_4237

Genes: PP_0481, PP_2887, PP_2432, PP_2958, PP_5054, PP_2439, PP_2440, PP_4846, PP_1924, PP_0510, PP_2328, PP_5069, PP_5215, PP_2674, PP_1469, PP_0561, PP_4235, PP_4237